AGORA2 Clostridium sp ATCC BAA 442: Citric acid cycle
Organism: Clostridium sp ATCC BAA 442
7 reactions and 12 genes.

1. Citrate Lyase, EC 4.1.3.6
   Citrate => Acetate + Oxaloacetate  (cytosol)
   Genes: HMPREF0239_RS04210 or HMPREF0239_RS04205 or HMPREF0239_RS04215

2. Oxaloacetate synthase, reversible, EC 2.3.3.1, 2.3.3.3, 4.1.3.7
   Citrate + CoA + H+ <=> Acetyl-CoA + H2O + Oxaloacetate  (cytosol)
   Genes: HMPREF0239_RS05830 or HMPREF0239_RS08540

3. fumarate reductase, EC 1.3.99.1
   Fumarate + Menaquinol 8 => Menaquinone 8 + Succinate  (cytosol)

4. fumarate reductase, EC 1.3.99.1
   2-Demethylmenaquinol 8 + Fumarate => 2-Demethylmenaquinone 8 + Succinate  (cytosol)

5. fumarate reductase, EC 1.3.99.1
   Fumarate + Ubiquinol-8 => Ubiquinone-8 + Succinate  (cytosol)

6. Fumarase, EC 4.2.1.2
   Fumarate + H2O <=> L-malate  (cytosol)
   Genes: (HMPREF0239_RS10615 or HMPREF0239_RS10620) or HMPREF0239_RS10610

7. 2-oxoglutarate synthase (rev), EC 1.2.7.3
   CO2 + Reduced ferredoxin + Succinyl-CoA <=> 2-Oxoglutarate + CoA + Oxidized ferredoxin + H+  (cytosol)
   Genes: HMPREF0239_RS16950 or HMPREF0239_RS16960 or HMPREF0239_RS16955 or HMPREF0239_RS16945